# Cardiolipin Biosynthesis CL(10:0/10:0/19:0/i-21:0) (SMP0175541, PW177233)

Organism: Homo sapiens
Category: Metabolic

## Summary
Cardiolipin (CL) is an important component of the inner mitochondrial membrane where it constitutes about 20% of the total lipid composition. It is essential for the optimal function of numerous enzymes that are involved in mitochondrial energy metabolism (Wikipedia). Cardiolipin biosynthesis occurs mainly in the mitochondria, but there also exists an alternative synthesis route for CDP-diacylglycerol that takes place in the endoplasmic reticulum. This second route may supplement this pathway. All membrane-localized enzymes are coloured dark green in the image. First, dihydroxyacetone phosphate (or glycerone phosphate) from glycolysis is used by the cytosolic enzyme glycerol-3-phosphate dehydrogenase [NAD(+)] to synthesize sn-glycerol 3-phosphate. Second, the mitochondrial outer membrane enzyme glycerol-3-phosphate acyltransferase esterifies an acyl-group to the sn-1 position of sn-glycerol 3-phosphate to form 1-acyl-sn-glycerol 3-phosphate (lysophosphatidic acid or LPA). Third, the enzyme 1-acyl-sn-glycerol-3-phosphate acyltransferase converts LPA into phosphatidic acid (PA or 1,2-diacyl-sn-glycerol 3-phosphate) by esterifying an acyl-group to the sn-2 position of the glycerol backbone. PA is then transferred to the inner mitochondrial membrane to continue cardiolipin synthesis. Fourth, magnesium-dependent phosphatidate cytidylyltransferase catalyzes the conversion of PA into CDP-diacylglycerol. Fifth, CDP-diacylglycerol--glycerol-3-phosphate 3-phosphatidyltransferase synthesizes phosphatidylglycerophosphate (PGP). Sixth, phosphatidylglycerophosphatase and protein-tyrosine phosphatase dephosphorylates PGP to form phosphatidylglycerol (PG). Last, cardiolipin synthase catalyzes the synthesis of cardiolipin by transferring a phosphatidyl group from a second CDP-diacylglycerol to PG. It requires a divalent metal cation cofactor.

## References
PMID 16678169, PMID 21173190, PMID 22409430, PMID 18238778, PMID 16460752, PMID 24549054, PMID 7772607, PMID 14702039, PMID 17974005